One subsystem of Model Exported from COBRA Toolbox (emilpaulitz/PCM), a genome-scale metabolic model of an organism or community that the file does not name: 4 reactions.

- Glutamate + H+, proton + 0.447825 prot_standard => 4-Aminobutanoate + CO2, carbon dioxide in the chloroplast. L-glutamate 1-carboxy-lyase (4-aminobutanoate-forming) (EC 4.1.1.15), no gene assigned. Rhea 17785, 17786; KEGG R00261; MetaNetX MNXR95942. Evidence and GPR from Uniprot or BRENDA
- alpha-Ketoglutarate, 2-Oxoglutarate + H+, proton + 4-Aminobutanoate + 0.447825 prot_standard => Glutamate + Succinate semialdehyde in the chloroplast. 4-aminobutanoate:2-oxoglutarate aminotransferase (EC 2.6.1.19), no gene assigned. Rhea 23352, 23353; KEGG R01648; MetaNetX MNXR95186. Evidence and GPR from Uniprot or BRENDA
- Glutamate + Succinate semialdehyde + 0.447825 prot_standard => alpha-Ketoglutarate, 2-Oxoglutarate + H+, proton + 4-Aminobutanoate in the chloroplast. 4-aminobutanoate:2-oxoglutarate aminotransferase (reversible) (EC 2.6.1.19), no gene assigned. Rhea 23352, 23353; KEGG R01648; MetaNetX MNXR95186. Evidence and GPR from Uniprot or BRENDA
- H2O, water + Succinate semialdehyde + NAD+ + 0.447825 prot_standard => NADH + Succinate + H+, proton in the chloroplast. succinate-semialdehyde:NAD+ oxidoreductase (EC 1.2.1.16, 1.2.1.24), no gene assigned. Rhea 13217, 13218; KEGG R00713; MetaNetX MNXR104540. Evidence and GPR from Uniprot or BRENDA

Subsystem: MetaCyc:L-glutamate degradation IV